# Cardiolipin Biosynthesis CL(i-12:0/i-16:0/i-13:0/i-13:0) (SMP0052487, PW053395)

Organism: Homo sapiens
Category: Disease

## Description
Cardiolipin (CL) is an important component of the inner mitochondrial membrane where it constitutes about 20% of the total lipid composition. It is essential for the optimal function of numerous enzymes that are involved in mitochondrial energy metabolism. (Wikipedia) Cardiolipin biosynthesis occurs mainly in the mitochondria, but there also exists an alternative synthesis route for CDP-diacylglycerol that takes place in the endoplasmic reticulum. This second route may supplement this pathway. All membrane-localized enzymes are coloured dark green in the image. First, dihydroxyacetone phosphate (or glycerone phosphate) from glycolysis is used by the cytosolic enzyme glycerol-3-phosphate dehydrogenase [NAD(+)] to synthesize sn-glycerol 3-phosphate. Second, the mitochondrial outer membrane enzyme glycerol-3-phosphate acyltransferase esterifies an acyl-group to the sn-1 position of sn-glycerol 3-phosphate to form 1-acyl-sn-glycerol 3-phosphate (lysophosphatidic acid or LPA). Third, the enzyme 1-acyl-sn-glycerol-3-phosphate acyltransferase converts LPA into phosphatidic acid (PA or 1,2-diacyl-sn-glycerol 3-phosphate) by esterifying an acyl-group to the sn-2 position of the glycerol backbone. PA is then transferred to the inner mitochondrial membrane to continue cardiolipin synthesis. Fourth, magnesium-dependent phosphatidate cytidylyltransferase catalyzes the conversion of PA into CDP-diacylglycerol. Fifth, CDP-diacylglycerol--glycerol-3-phosphate 3-phosphatidyltransferase synthesizes phosphatidylglycerophosphate (PGP). Sixth, phosphatidylglycerophosphatase and protein-tyrosine phosphatase dephosphorylates PGP to form phosphatidylglycerol (PG). Last, cardiolipin synthase catalyzes the synthesis of cardiolipin by transferring a phosphatidyl group from a second CDP-diacylglycerol to PG. It requires a divalent metal cation cofactor. Newly synthesized cardiolipins undergo remodeling, a process carried out by the enzyme tafazzin. A mutated tafazzin gene disrupts this post-synthetic remodeling and causes Barth syndrome (BTHS), an X-linked human disease (PMID: 16973164). BTHS patients seem to lack acyl specificity and consequently, many potential cardiolipin species can exist (PMID: 16226238).

## Proteins
Phosphatidate cytidylyltransferase 2 (CDS2, O95674); Cardiolipin synthase (CRLS1, Q9UJA2); CDP-diacylglycerol--glycerol-3-phosphate 3-phosphatidyltransferase, mitochondrial (PGS1, Q32NB8); Glycerol-3-phosphate acyltransferase 1, mitochondrial (GPAM, Q9HCL2); Glycerol-3-phosphate dehydrogenase [NAD(+)], cytoplasmic (GPD1, P21695); Phosphatidylglycerophosphatase and protein-tyrosine phosphatase 1 (PTPMT1, Q8WUK0); 1-acyl-sn-glycerol-3-phosphate acyltransferase epsilon (AGPAT5, Q9NUQ2)

## Metabolites
CDP-DG(i-12:0/i-16:0); CDP-DG(i-13:0/i-13:0); CL(i-12:0/i-16:0/i-13:0/i-13:0); Coenzyme A; Cytidine monophosphate; Cytidine triphosphate; Dihydroxyacetone phosphate; Glycerol 3-phosphate; Hydrogen Ion; Isododecanoyl-CoA; Isohexadecanoyl-CoA; LPA(i-12:0/0:0); NAD; NADH; PA(i-12:0/i-16:0); PG(i-12:0/i-16:0); PGP(i-12:0/i-16:0); Phosphate; Pyrophosphate; Water

## Steps
1. NADH + Dihydroxyacetone phosphate + Hydrogen Ion => NAD + Glycerol 3-phosphate; catalyst: Glycerol-3-phosphate dehydrogenase [NAD(+)], cytoplasmic (GPD1)
2. Isododecanoyl-CoA + Glycerol 3-phosphate => Coenzyme A + LPA(i-12:0/0:0); catalyst: Glycerol-3-phosphate acyltransferase 1, mitochondrial (GPAM)
3. LPA(i-12:0/0:0) + Isohexadecanoyl-CoA => Coenzyme A + PA(i-12:0/i-16:0); catalyst: 1-acyl-sn-glycerol-3-phosphate acyltransferase epsilon (AGPAT5)
4. Cytidine triphosphate + PA(i-12:0/i-16:0) => CDP-DG(i-12:0/i-16:0) + Pyrophosphate; catalyst: Phosphatidate cytidylyltransferase 2 (CDS2); EC 2.7.7.41
5. CDP-DG(i-12:0/i-16:0) + Glycerol 3-phosphate => Cytidine monophosphate + PGP(i-12:0/i-16:0); catalyst: CDP-diacylglycerol--glycerol-3-phosphate 3-phosphatidyltransferase, mitochondrial (PGS1); EC 2.7.8.5
6. Water + PGP(i-12:0/i-16:0) => PG(i-12:0/i-16:0) + Phosphate; catalyst: Phosphatidylglycerophosphatase and protein-tyrosine phosphatase 1 (PTPMT1)
7. CDP-DG(i-13:0/i-13:0) + PG(i-12:0/i-16:0) => Cytidine monophosphate + CL(i-12:0/i-16:0/i-13:0/i-13:0); catalyst: Cardiolipin synthase (CRLS1)

## Linked pathways
Glycolysis via Dihydroxyacetone phosphate

## References
PMID 16678169, PMID 21173190, PMID 22409430, PMID 18238778, PMID 16460752, PMID 24549054, PMID 7772607, PMID 14702039, PMID 17974005